Path2Models BMID000000140841: Alanine, aspartate and glutamate metabolism
Organism: Macrococcus caseolyticus (strain JCSC5402)
27 reactions and 32 genes.
The model assigns no subsystems; reactions are grouped by the KEGG pathway of their KEGG reaction, so a group may be only a fragment of its pathway. Arrows are two-way because the pipeline did not curate directions.

1. 5-phosphoribosylamine:diphosphate phospho-alpha-D-ribosyltransferase (glutamate-amidating), EC 2.4.2.14
   H2O + L-glutamine zwitterion + 5-phosphoribosyl diphosphate <=> diphosphate(3-) + 5-phosphonato-D-ribosylaminium(1-) + L-glutamate  (intracellular)
   Genes: MCCL_0693 or MetaCyc_GI03_706_MONOMER
   KEGG R01072

2. hydrogen-carbonate:L-glutamine amido-ligase (ADP-forming, carbamate-phosphorylating), EC 6.3.5.5
   H2O + 2 ATP + L-glutamine zwitterion + bicarbonate <=> 2 H(+) + carbamoyl phosphate(2-) + 2 ADP + L-glutamate + phosphate  (intracellular)
   Genes: MCCL_0772 or MCCL_0773 or MetaCyc_GI03_784_MONOMER or MetaCyc_GI03_785_MONOMER
   KEGG R00575

3. carbamoyl-phosphate:L-aspartate carbamoyltransferase, EC 2.1.3.2
   H(+) + N-carbamoyl-L-aspartate(2-) + phosphate <=> carbamoyl phosphate(2-) + L-aspartate(1-)  (intracellular)
   Genes: MCCL_0770 or MetaCyc_GI03_782_MONOMER
   KEGG R01397

4. IMP:L-aspartate ligase (GDP-forming), EC 6.3.4.4
   H(+) + IMP(2-) + L-aspartate(1-) + GTP <=> 2 H(+) + GDP(2-) + N(6)-(1,2-dicarboxylatoethyl)-AMP(4-) + phosphate  (intracellular)
   Genes: MCCL_0019 or MetaCyc_GI03_19_MONOMER
   KEGG R01135

5. N6-(1,2-dicarboxyethyl)AMP AMP-lyase (fumarate-forming), EC 4.3.2.2
   AMP + fumarate(2-) <=> N(6)-(1,2-dicarboxylatoethyl)-AMP(4-)  (intracellular)
   Genes: MCCL_1646 or MetaCyc_GI03_1690_MONOMER
   KEGG R01083

6. L-Asparagine amidohydrolase, EC 3.5.1.1, 3.5.1.38, 3.5.5.4
   NH4(+) + L-aspartate(1-) <=> L-asparagine zwitterion + H2O  (intracellular)
   Genes: MCCL_1129 or MetaCyc_GI03_1140_MONOMER
   KEGG R00485

7. L-aspartate:ammonia ligase (AMP-forming), EC 6.3.1.1, 6.3.5.4
   H(+) + diphosphate(3-) + AMP + L-asparagine zwitterion <=> NH4(+) + ATP + L-aspartate(1-)  (intracellular)
   Genes: MCCL_1129
   KEGG R00483

8. L-Citrulline:L-aspartate ligase (AMP-forming), EC 6.3.4.5
   H(+) + diphosphate(3-) + AMP + (N(omega)-L-arginino)succinate(1-) <=> L-citrulline zwitterion + ATP + L-aspartate(1-)  (intracellular)
   Genes: MCCL_0587 or MetaCyc_GI03_600_MONOMER
   KEGG R01954

9. L-aspartate:L-glutamine amido-ligase (AMP-forming), EC 6.3.5.4
   H2O + ATP + L-glutamine zwitterion + L-aspartate(1-) <=> H(+) + diphosphate(3-) + AMP + L-asparagine zwitterion + L-glutamate  (intracellular)
   Genes: MCCL_1129
   KEGG R00578

10. L-glutamate:NAD+ oxidoreductase (deaminating), EC 1.4.1.2, 1.4.1.3, 1.4.1.4
   H2O + NAD(+) + L-glutamate <=> H(+) + NADH(2-) + NH4(+) + 2-oxoglutarate  (intracellular)
   Genes: MCCL_0584 or MetaCyc_GI03_597_MONOMER
   KEGG R00243

11. L-glutamate:NAD+ oxidoreductase (transaminating), EC 1.4.1.14
   H(+) + NADH(2-) + 2-oxoglutarate + L-glutamine zwitterion <=> NAD(+) + 2 L-glutamate  (intracellular)
   Genes: MCCL_0584
   KEGG R00093

12. L-Glutamate:ammonia ligase (ADP-forming), EC 6.3.1.2
   H(+) + L-glutamine zwitterion + ADP + phosphate <=> NH4(+) + ATP + L-glutamate  (intracellular)
   Genes: MCCL_0900 or MetaCyc_GI03_913_MONOMER
   KEGG R00253

13. (S)-1-pyrroline-5-carboxylate:NAD+ oxidoreductase, EC 1.5.1.-, 1.5.1.12
   2 H2O + (S)-1-pyrroline-5-carboxylate + NAD(+) <=> H(+) + NADH(2-) + L-glutamate  (intracellular)
   Genes: MCCL_0582
   KEGG R00707

14. (S)-1-pyrroline-5-carboxylate:NADP+ oxidoreductase, EC 1.5.1.12
   2 H2O + (S)-1-pyrroline-5-carboxylate + NADP(+) <=> H(+) + NADPH + L-glutamate  (intracellular)
   Genes: MCCL_0582
   KEGG R00708

15. L-glutamine:D-fructose-6-phosphate isomerase (deaminating), EC 2.6.1.16
   L-glutamine zwitterion + beta-D-fructofuranose 6-phosphate(2-) <=> 2-ammonio-2-deoxy-D-glucopyranose 6-phosphate(1-) + L-glutamate  (intracellular)
   Genes: MCCL_0324 or MCCL_1312 or MetaCyc_GI03_337_MONOMER
   KEGG R00768

16. L-Glutamine amidohydrolase, EC 1.4.1.13, 1.4.7.1, 3.5.1.2, 3.5.1.38, 4.3.3.6, 6.3.5.4, 6.3.5.5
   H2O + L-glutamine zwitterion <=> NH4(+) + L-glutamate  (intracellular)
   Genes: MCCL_0900 or MetaCyc_GI03_784_MONOMER or MetaCyc_GI03_785_MONOMER or MetaCyc_GI03_1943_MONOMER
   KEGG R00256

17. L-Glutamate:NADP+ oxidoreductase (transaminating), EC 1.4.1.13
   H(+) + 2-oxoglutarate + L-glutamine zwitterion + NADPH <=> NADP(+) + 2 L-glutamate  (intracellular)
   Genes: MCCL_0584
   KEGG R00114

18. L-Glutamate:NADP+ oxidoreductase (deaminating), EC 1.4.1.13, 1.4.1.2, 1.4.1.3, 1.4.1.4
   H2O + NADP(+) + L-glutamate <=> H(+) + NH4(+) + 2-oxoglutarate + NADPH  (intracellular)
   Genes: MCCL_0584 or MetaCyc_GI03_597_MONOMER
   KEGG R00248

19. L-Alanine:2-oxoglutarate aminotransferase, EC 2.6.1.2
   pyruvate + L-glutamate <=> 2-oxoglutarate + L-alanine zwitterion  (intracellular)
   Genes: MCCL_1376
   KEGG R00258

20. 4-aminobutanoate:2-oxoglutarate aminotransferase, EC 2.6.1.19
   4-oxobutanoate + L-glutamate <=> 4-aminobutanoate + 2-oxoglutarate  (intracellular)
   Genes: MetaCyc_GI03_596_MONOMER
   KEGG R01648

21. L-Alanine:NAD+ oxidoreductase (deaminating), EC 1.4.1.1
   H2O + L-alanine zwitterion + NAD(+) <=> H(+) + NADH(2-) + NH4(+) + pyruvate  (intracellular)
   Genes: MCCL_1376 or MetaCyc_GI03_1389_MONOMER
   KEGG R00396

22. Succinate-semialdehyde:NAD+ oxidoreductase, EC 1.2.1.16, 1.2.1.24
   2 H(+) + NADH(2-) + succinate(2-) <=> 4-oxobutanoate + H2O + NAD(+)  (intracellular)
   Genes: MCCL_0158
   KEGG R00713

23. Succinate-semialdehyde:NADP+ oxidoreductase, EC 1.2.1.16, 1.2.1.79
   2 H(+) + succinate(2-) + NADPH <=> 4-oxobutanoate + H2O + NADP(+)  (intracellular)
   Genes: MCCL_0158 or MetaCyc_GI03_160_MONOMER
   KEGG R00714

24. Carbon-dioxide:ammonia ligase (ADP-forming,carbamate-phosphorylating), EC 6.3.4.16
   3 H(+) + carbamoyl phosphate(2-) + 2 ADP + phosphate <=> CO(2) + NH4(+) + H2O + 2 ATP  (intracellular)
   Genes: MetaCyc_GI03_784_MONOMER or MetaCyc_GI03_785_MONOMER
   KEGG R00149

25. L-Alanine:glyoxylate aminotransferase, EC 2.6.1.44
   pyruvate + glycine <=> L-alanine zwitterion + glyoxylate  (intracellular)
   Genes: MCCL_1376
   KEGG R00369

26. L-alanine:oxaloacetate aminotransferase, EC 2.6.1.12
   pyruvate + L-aspartate(1-) <=> L-alanine zwitterion + oxaloacetate  (intracellular)
   Genes: MCCL_1376
   KEGG R00400

27. 2-(Nomega-L-arginino)succinate arginine-lyase (fumarate-forming), EC 4.3.2.1
   L-argininium(1+) + fumarate(2-) <=> (N(omega)-L-arginino)succinate(1-)  (intracellular)
   Genes: MCCL_0586 or MetaCyc_GI03_599_MONOMER
   KEGG R01086